A KEGG organism pathway
Organism: Corynebacterium pseudotuberculosis 42/02-A (Prokaryotes > Bacteria > Actinomycetota > Corynebacterium)
The steps and any description are KEGG's general ones. This genome's genes are matched to them by orthology.

Reaction sequence 1:
1) Very-long-chain acyl-CoA => Very-long-chain alpha-carboxyacyl-CoA. ATP + Very-long-chain acyl-CoA + HCO3- <=> ADP + Orthophosphate + Very-long-chain alpha-carboxyacyl-CoA (R13256, EC 6.4.1.-). Catalysed by acetyl-CoA/propionyl-CoA/long-chain acyl-CoA carboxylase, biotin carboxylase, biotin carboxyl carrier protein: accBC (Cp4202_0471); long-chain acyl-CoA carboxylase carboxyl transferase subunit: accD (Cp4202_1944); propionyl-CoA/long-chain acyl-CoA carboxylase carboxyl transferase subunit: pccB1 (Cp4202_0481), pccB2 (Cp4202_0482); acyl-CoA carboxylase epsilon subunit: Cp4202_0480.
2) New starting compound: Meromycolic acid => Meromycoloyl-[acp Pks13]. ATP + Meromycolic acid + Acyl-carrier protein <=> AMP + Diphosphate + Meromycoloyl-[acp Pks13] (R13274, EC 6.2.1.-). Catalysed by fatty acyl-AMP ligase FadD32: fadD32 (Cp4202_1946).
3) Meromycoloyl-[acp Pks13] + Very-long-chain alpha-carboxyacyl-CoA + alpha,alpha-Trehalose => Trehalose mycolic-beta-ketoester. Meromycoloyl-[acp] + Very-long-chain alpha-carboxyacyl-CoA + alpha,alpha-Trehalose <=> Trehalose mycolic-beta-ketoester + CoA + CO2 + Acyl-carrier protein (R13275). Catalysed by polyketide synthase 13: ppsA (Cp4202_1945).
4) Trehalose mycolic-beta-ketoester => Trehalose monomycolate. Trehalose monomycolate + NADP+ <=> Trehalose mycolic-beta-ketoester + NADPH + H+ (R13276). Catalysed by mycolic acid reductase: Cp4202_1624.
5) Trehalose monomycolate => Trehalose dimycolate. 2 Trehalose monomycolate <=> alpha,alpha-Trehalose + Trehalose dimycolate (R13277, EC 2.3.1.122). Catalysed by diacylglycerol O-acyltransferase / trehalose O-mycolyltransferase / mycolyltransferase Ag85: cmtB (Cp4202_1951).
6) From the product of step 4: Trehalose monomycolate => mAGP. Trehalose monomycolate + AGP <=> alpha,alpha-Trehalose + mAGP (R13278, EC 2.3.1.-). Catalysed by diacylglycerol O-acyltransferase / trehalose O-mycolyltransferase / mycolyltransferase Ag85: cmtB.
7) From the product of step 4: Trehalose monomycolate + D-Glucose => Glucose monomycolate. Trehalose monomycolate + D-Glucose <=> alpha,alpha-Trehalose + Glucose monomycolate (R13280, EC 2.3.1.-). Catalysed by diacylglycerol O-acyltransferase / trehalose O-mycolyltransferase / mycolyltransferase Ag85: cmtB.

Further reactions:
Acetyl-CoA => Malonyl-CoA. ATP + Acetyl-CoA + HCO3- <=> ADP + Orthophosphate + Malonyl-CoA (R00742, EC 6.4.1.2). Catalysed by acetyl-CoA/propionyl-CoA/long-chain acyl-CoA carboxylase, biotin carboxylase, biotin carboxyl carrier protein: accBC.
Malonyl-CoA + Acyl-carrier protein => Malonyl-[acyl-carrier protein]. Malonyl-CoA + Acyl-carrier protein <=> CoA + Malonyl-[acyl-carrier protein] (R01626, EC 2.3.1.-). Catalysed by fatty acid synthase, bacteria type: fas (Cp4202_1635).
Apo-[acyl-carrier protein] => Acyl-carrier protein. CoA + Apo-[acyl-carrier protein] <=> Adenosine 3',5'-bisphosphate + Acyl-carrier protein (R01625, EC 2.7.8.7). Catalysed by holo-[acyl-carrier protein] synthase: acpS (Cp4202_1634); enterobactin synthetase component D / holo-[acyl-carrier protein] synthase: entD (Cp4202_1262).

Other genes on the map:
acp (Cp4202_1490): Acyl carrier protein [K02078]

The pathway described above: Mycolic acid biosynthesis - Corynebacterium pseudotuberculosis 42/02-A
KEGG pathway cos00074
Class: Metabolism > Lipid metabolism

Mycolic acids are alpha-alkyl, beta-hydroxy long-chain fatty acids, which are essential components of the cell walls of mycobacteria and related bacteria such as Nocardia and Rhodococcus. The structures of mycolic acids are composed of a meromycolic chain and an alpha-branch. Functional groups and carbon chain lengths vary depending on the genus, species and strain levels of bacteria. Corynebacteria also synthesize mycolic acids, called corynomycolic acids, which are shorter and less modified than mycobacterial mycolic acids. In mycobacteria, the biosynthetic pathway starts with de novo synthesis and elongation of fatty acids by FAS I and FAS II, respectively. FAS II products undergo further elongation, desaturation and modification to produce meromycolic acids, while carboxylation of very-long-chain acyl-CoA further elongated by FAS I yields carboxyacyl-CoA (alpha-branch). Mycolic beta-ketoester formed by condensation of the activated meromycolic chain and the carboxylated acyl chain, upon reduction, leads to the mature mycolate, TMM (trehalose monomycolate). Mycolyltransferase (Ag85) then catalyzes the transfer of a mycolate from TMM to the cell wall arabinogalactan and to other TMMs to form mAGP and TDM (trehalose dimycolate), respectively.

Modules complete in this genome:
Mycolic acid biosynthesis, meromycolic acid + alpha-carboxyacyl-CoA + trehalose => TMM => TDM/mAGP/GMM (M00887)
